# Amino sugar and nucleotide sugar metabolism - Pseudomonas simiae PICF7
KEGG pathway pff00520
Organism: Pseudomonas simiae PICF7 (Prokaryotes > Bacteria > other Gammaproteobacteria > Pseudomonas)
The steps and any description are KEGG's general ones. This genome's genes are matched to them by orthology.
Only part of this genome's gene assignments is listed here.
Class: Metabolism > Glycan biosynthesis and metabolism

## UDP-GlcNAc biosynthesis, prokaryotes, Fru-6P => UDP-GlcNAc (module M00909, complete in this genome)
(1) D-Fructose 6-phosphate => D-Glucosamine 6-phosphate. Reaction R00768.
(2) D-Glucosamine 6-phosphate <=> alpha-D-Glucosamine 1-phosphate. alpha-D-Glucosamine 1-phosphate <=> D-Glucosamine 6-phosphate (R02060, EC 5.4.2.10). Catalysed by phosphoglucosamine mutase: glmM (PFLUOLIPICF712445).
(3) alpha-D-Glucosamine 1-phosphate => N-Acetyl-alpha-D-glucosamine 1-phosphate. Acetyl-CoA + alpha-D-Glucosamine 1-phosphate <=> CoA + N-Acetyl-alpha-D-glucosamine 1-phosphate (R05332, EC 2.3.1.157). Catalysed by bifunctional UDP-N-acetylglucosamine pyrophosphorylase / glucosamine-1-phosphate N-acetyltransferase: glmU (PFLUOLIPICF708345).
(4) N-Acetyl-alpha-D-glucosamine 1-phosphate => UDP-N-acetyl-alpha-D-glucosamine. UTP + N-Acetyl-alpha-D-glucosamine 1-phosphate <=> Diphosphate + UDP-N-acetyl-alpha-D-glucosamine (R00416, EC 2.7.7.23). Catalysed by bifunctional UDP-N-acetylglucosamine pyrophosphorylase / glucosamine-1-phosphate N-acetyltransferase: glmU.

## UDP-MurNAc biosynthesis, anhMurNAc => UDP-MurNAc (module M00996, complete in this genome)
(1) 1,6-Anhydro-N-acetyl-beta-muramate => N-Acetylmuramic acid 6-phosphate. ATP + 1,6-Anhydro-N-acetyl-beta-muramate + H2O <=> ADP + N-Acetylmuramic acid 6-phosphate (R12755, EC 2.7.1.170). Catalysed by anhydro-N-acetylmuramic acid kinase: PFLUOLIPICF711140.
(2) N-Acetylmuramic acid 6-phosphate => N-Acetylmuramate. Reaction R11785.
(3) N-Acetylmuramate => N-Acetylmuramic acid alpha-1-phosphate. Reaction R11024.
(4) N-Acetylmuramic acid alpha-1-phosphate => UDP-N-acetylmuramate. N-Acetylmuramic acid alpha-1-phosphate + UTP <=> UDP-N-acetylmuramate + Diphosphate (R11025, EC 2.7.7.99). Catalysed by N-acetyl-alpha-D-muramate 1-phosphate uridylyltransferase: PFLUOLIPICF711005.

## Further reactions
  Chitobiose => N-Acetyl-D-glucosamine. Chitobiose + H2O <=> 2 N-Acetyl-D-glucosamine (R00022, EC 3.2.1.52). Catalysed by beta-N-acetylhexosaminidase: PFLUOLIPICF700580.
  D-Glucose 1-phosphate <=> CDP-glucose. CTP + D-Glucose 1-phosphate <=> Diphosphate + CDP-glucose (R00956, EC 2.7.7.33). Catalysed by glucose-1-phosphate cytidylyltransferase: PFLUOLIPICF700140.

## Modules complete in this genome
  UDP-GlcNAc biosynthesis, prokaryotes, Fru-6P => UDP-GlcNAc (M00909)
  UDP-MurNAc biosynthesis, Fru-6P => UDP-MurNAc (M00995)
  UDP-MurNAc biosynthesis, anhMurNAc => UDP-MurNAc (M00996)
